KBase model GCF_000190535.1: Alanine, aspartate and glutamate metabolism
Organism: Odoribacter splanchnicus DSM 20712
15 reactions and 23 genes.
The model file names no subsystems; reactions are grouped by the subsystem or pathway that their identifiers have in BiGG, VMH, KEGG or MetaCyc, so a group may be only a fragment of its pathway.

1. (S)-1-pyrroline-5-carboxylate:NAD+ oxidoreductase, EC 1.5.1.12
   2 H2O + NAD + 1-Pyrroline-5-carboxylate <-> NADH + L-Glutamate + H+  (cytosol)
   Genes: ODOSP_RS09770

2. L-glutamine:D-fructose-6-phosphate isomerase (deaminating), EC 2.6.1.16
   L-Glutamine + D-fructose-6-phosphate <-> L-Glutamate + D-Glucosamine phosphate  (cytosol)
   Genes: ODOSP_RS03185

3. L-Glutamate:ammonia ligase (ADP-forming), EC 6.3.1.2
   ATP + NH3 + L-Glutamate -> ADP + Phosphate + L-Glutamine + H+  (cytosol)
   Genes: (ODOSP_RS06000 and ODOSP_RS15780) or ODOSP_RS14095

4. L-Glutamine amidohydrolase, EC 3.5.1.2, 3.5.1.38, 6.3.5.4
   H2O + L-Glutamine -> NH3 + L-Glutamate  (cytosol)
   Genes: (ODOSP_RS07475 and ODOSP_RS01850) or ODOSP_RS10665

5. L-Glutamate:NADP+ oxidoreductase (deaminating), EC 1.4.1.3, 1.4.1.4
   H2O + NADP + L-Glutamate <-> NADPH + NH3 + 2-Oxoglutarate + H+  (cytosol)
   Genes: ODOSP_RS14205 and ODOSP_RS11330

6. L-Aspartate:2-oxoglutarate aminotransferase, EC 2.6.1.1
   2-Oxoglutarate + L-Aspartate <-> L-Glutamate + Oxaloacetate  (cytosol)
   Genes: ODOSP_RS13610 and ODOSP_RS13675 and ODOSP_RS16095 and ODOSP_RS16515

7. L-glutamate 1-carboxy-lyase (4-aminobutanoate-forming), EC 4.1.1.15
   L-Glutamate + H+ -> CO2 + GABA  (cytosol)
   Genes: ODOSP_RS06485

8. L-Glutamate:NADP+ oxidoreductase (transaminating), EC 1.4.1.13
   NADP + 2 L-Glutamate <-> NADPH + 2-Oxoglutarate + L-Glutamine + H+  (cytosol)
   Genes: ODOSP_RS06580

9. L-Alanine:NAD+ oxidoreductase (deaminating), EC 1.4.1.1
   H2O + NAD + L-Alanine <-> NADH + NH3 + Pyruvate + H+  (cytosol)
   Genes: ODOSP_RS03875

10. L-Aspartic acid:oxygen oxidoreductase (deaminating), EC 1.4.3.16, 1.4.3.2
   H2O + O2 + L-Aspartate -> NH3 + H2O2 + Oxaloacetate  (cytosol)
   Genes: ODOSP_RS04155

11. 2-(Nomega-L-arginino)succinate arginine-lyase (fumarate-forming), EC 4.3.2.1
   L-Argininosuccinate <-> L-Arginine + Fumarate  (cytosol)
   Genes: ODOSP_RS14130

12. L-Aspartate ammonia-lyase, EC 3.5.1.38, 4.3.1.1
   L-Aspartate <-> NH3 + Fumarate  (cytosol)
   Genes: ODOSP_RS09805

13. L-Aspartate:ammonia ligase (AMP-forming), EC 6.3.1.1, 6.3.5.4
   ATP + NH3 + L-Aspartate -> PPi + AMP + 2 H+ + L-Asparagine  (cytosol)
   Genes: ODOSP_RS10895

14. L-Asparagine amidohydrolase, EC 3.5.1.1, 3.5.1.38
   H2O + L-Asparagine -> NH3 + L-Aspartate  (cytosol)
   Genes: ODOSP_RS03285

15. L-Citrulline:L-aspartate ligase (AMP-forming), EC 6.3.4.5
   ATP + L-Aspartate + Citrulline <-> PPi + AMP + 2 H+ + L-Argininosuccinate  (cytosol)
   Genes: ODOSP_RS14105